Nicotinate and nicotinamide metabolism in Helcococcus sueciensis DSM 17243
Subsystem of 1121947.8 (emmamglass/ProbioticsAndWomensHealth), a genome-scale metabolic model of Helcococcus sueciensis DSM 17243. It holds 12 reactions and 14 genes.
The model file names no subsystems; reactions are grouped by the subsystem or pathway that their identifiers have in BiGG, VMH, KEGG or MetaCyc, so a group may be only a fragment of its pathway.
The model names genes by KEGG entries, such as pfk:PFAS1_25745. These are probably homologs, not this organism's own genes.

- H2O + NAD → AMP + 2 H+ + Nicotinamide ribonucleotide in the cytosol. NAD diphosphatase (EC 3.6.1.22, 3.6.1.9), encoded by pfk:PFAS1_25745 or drc:G0Q07_12240.
- Nicotinamide ribonucleotide + H2O ⇌ N-Ribosylnicotinamide + Phosphate in the cytosol. Nicotinamide ribonucleotide phosphohydrolase (EC 3.1.3.5), encoded by bana:BARAN1_0251 or carg:RSJ17_15705.
- Phosphate + N-Ribosylnicotinamide ⇌ Nicotinamide + H+ + Ribose 1-phosphate in the cytosol. N-Ribosylnicotinamide:orthophosphate ribosyltransferase (EC 2.4.2.1), encoded by era:ERE_04910 or erl:AOC36_04590.
- Nicotinate D-ribonucleoside + Phosphate ⇌ H+ + Niacin + Ribose 1-phosphate in the cytosol. Nicotinate D-ribonucleoside:orthophosphate ribosyltransferase (EC 2.4.2.1), encoded by era:ERE_04910 or erl:AOC36_04590.
- PPi + Nicotinate ribonucleotide ⇌ Niacin + PRPP in the cytosol. Nicotinate Phosphoribosyltransferase (EC 2.4.2.11), encoded by tsg:HLK68_13210 or aaxa:NCTC10138_01451.
- ATP + N-Ribosylnicotinamide ⇌ ADP + H+ + Nicotinamide ribonucleotide in the cytosol. ATP:N-ribosylnicotinamide 5'-phosphotransferase (EC 2.7.1.22), encoded by smf:Smon_0517.
- ATP + Nicotinamide ribonucleotide ⇌ NAD + PPi in the cytosol. Atp:Nicotinamide-Nucleotide Adenylyltransferase, Nucleus (EC 2.7.7.1, 2.7.7.18), encoded by mul:MUL_3692 or mfun:GXM21_09285 or smf:Smon_0517 or clt:CM240_1495.
- ATP + NAD ⇌ NADP + ADP + H+ in the cytosol. Rxnbwi-19.X (EC 2.7.1.23), encoded by pmic:NW74_02470.
- Nicotinate ribonucleotide + H2O → Nicotinate D-ribonucleoside + Phosphate in the cytosol. Nicotinate D-ribonucleotide phosphohydrolase (EC 3.1.3.5), encoded by bana:BARAN1_0251 or carg:RSJ17_15705.
- Deamido-NAD + H2O ⇌ AMP + 2 H+ + Nicotinate ribonucleotide in the cytosol. Deamino-NAD+ nucleotidohydrolase (EC 3.6.1.22, 3.6.1.9), encoded by pfk:PFAS1_25745 or drc:G0Q07_12240.
- ATP + Nicotinate ribonucleotide → PPi + Deamido-NAD in the cytosol. Atp:Nicotinamide-Nucleotide Adenylyltransferase, Nucleus (EC 2.7.7.1, 2.7.7.18), encoded by mul:MUL_3692 or mfun:GXM21_09285 or smf:Smon_0517 or clt:CM240_1495.
- H2O + ATP + L-Glutamine + Deamido-NAD → NAD + PPi + AMP + L-Glutamate + 2 H+ in the cytosol. Nad(+) Synthase (Glutamine-Hydrolysing) (EC 6.3.5.1), encoded by cbut:ATN24_06895.